One subsystem of AGORA2 Enterococcus faecalis S613, a genome-scale metabolic model of Enterococcus faecalis S613, version 2.01: 3 reactions and 2 genes.

- 2-Hydroxymuconate <=> 4-Oxalocrotonate in the cytosol. 4-oxalocrotonate tautomerase (EC 5.3.2.6), encoded by HMPREF9376_RS06540.
- H2O + H+ + 4-Oxalocrotonate <=> 4-Hydroxy-2-oxopentanoate + CO2 in the cytosol. 4-Oxalocrotonate decarboxylase, encoded by WP_002368266.1.
- 2-Polyprenylphenol + CO2 <=> 4-Hydroxy-3-polyprenylbenzoate + H+ in the cytosol. 4-hydroxy-3-polyprenylbenzoate carboxy-lyase, encoded by WP_002368266.1.

Genes: HMPREF9376_RS06540, WP_002368266.1

Subsystem: Benzoate degradation